Heme synthesis in Sutterella wadsworthensis 3_1_45B
Subsystem of AGORA 1.03 Sutterella wadsworthensis 3_1_45B, a genome-scale metabolic model of Sutterella wadsworthensis 3_1_45B. It holds 6 reactions and 5 genes.

reaction | equation | compartment | EC | gene rule | PMID
FCLTc: Ferrochelatase, Cytosol | Fe2+ + Protoporphyrin -> 2 H+ + Protoheme | cytosol | - | 742821.3.peg.511 | -
G1SAT: glutamate-1-semialdehyde aminotransferase | L-Glutamate 1-semialdehyde <-> 5-Amino-4-oxopentanoate | cytosol | 5.4.3.8 | 742821.3.peg.1471 | -
PPBNGS: Porphobilinogen Synthase | 2 5-Amino-4-oxopentanoate -> 2 H2O + H+ + Porphobilinogen | cytosol | 4.2.1.24 | 742821.3.peg.1887 | -
HMBS: Hydroxymethylbilane Synthase | H2O + 4 Porphobilinogen -> Hydroxymethylbilane + 4 Ammonium | cytosol | 2.5.1.61, 4.3.1.8 | 742821.3.peg.2401 | -
UPPDC1: Uroporphyrinogen Decarboxylase (Uroporphyrinogen Iii) | 4 H+ + Uroporphyrinogen III -> 4 CO2 + Coproporphyrinogen III | cytosol | 4.1.1.37 | 742821.3.peg.258 | -
UPPDC2b: uroporphyrinogen decarboxylase (uroporphyrinogen I) | UroporphyrinogenI + 4 H+ -> 4 CO2 + Coproporphyrinogen I | cytosol | - | 742821.3.peg.258 | -